Glyoxylate and dicarboxylate metabolism in Lachnospira nov ERR1204071
Subsystem of AGORA2 Lachnospira nov ERR1204071, a genome-scale metabolic model of Lachnospira nov ERR1204071, version 2.01. It holds 6 reactions and 9 genes.
Reactions are grouped by the subsystem they have in other AGORA2 strains.

1. Glyoxylate Oxidase (GLXO1)
   glyoxylate + H2O + NAD+ → 2 H+ + NADH + oxalate(2-)  (cytoplasm)
   Genes: ERR1204071.contigs.RAST.CDS.110

2. lacaldehyde reductase (S-propane-1,2-diol forming) (LCARS), EC 1.1.1.77
   H+ + (S)-lactaldehyde + NADH ⇌ (S)-propane-1,2-diol + NAD+  (cytoplasm)
   Genes: ERR1204071.contigs.RAST.CDS.2231

3. Phosphoglycolate Phosphatase (PGLYCP), EC 3.1.3.18
   2-phosphonatoglycolate(3-) + H2O → glycolate + phosphate  (cytoplasm)
   Genes: ERR1204071.contigs.RAST.CDS.1687 or ERR1204071.contigs.RAST.CDS.173

4. L(+)-tartrate dehydratase (TARTD), EC 4.2.1.32
   L-tartrate → H2O + Oxaloacetate  (cytoplasm)
   Genes: ERR1204071.contigs.RAST.CDS.1313 or ERR1204071.contigs.RAST.CDS.1896 or ERR1204071.contigs.RAST.CDS.1895 or ERR1204071.contigs.RAST.CDS.1312

5. tartronate semialdehyde reductase irreversible (TRSAR)
   2-Hydroxy-3-oxopropanoate + H+ + NADH → D-glycerate + NAD+  (cytoplasm)
   Genes: ERR1204071.contigs.RAST.CDS.949

6. tartronate semialdehyde reductase, NADP (TRSARry), EC 1.1.1.60
   2-Hydroxy-3-oxopropanoate + H+ + NADPH ⇌ D-glycerate + NADP+  (cytoplasm)
   Genes: ERR1204071.contigs.RAST.CDS.949

Genes: ERR1204071.contigs.RAST.CDS.110, ERR1204071.contigs.RAST.CDS.2231, ERR1204071.contigs.RAST.CDS.1687, ERR1204071.contigs.RAST.CDS.173, ERR1204071.contigs.RAST.CDS.1313, ERR1204071.contigs.RAST.CDS.1896, ERR1204071.contigs.RAST.CDS.1895, ERR1204071.contigs.RAST.CDS.1312, ERR1204071.contigs.RAST.CDS.949